Lysine metabolism in Salmonella enterica subsp enterica serovar Paratyphi A str JX05 19
Subsystem of AGORA2 Salmonella enterica subsp enterica serovar Paratyphi A str JX05 19, a genome-scale metabolic model of Salmonella enterica subsp enterica serovar Paratyphi A str JX05 19, version 2.01. It holds 15 reactions and 12 genes.

1. 4-hydroxy-tetrahydrodipicolinate synthase (4HTHDS)
   L-Aspartate 4-semialdehyde + Pyruvate ⇌ 4-hydroxy-tetrahydrodipicolinate + H2O + H+  (cytosol)
   Genes: 1072570.3.346.peg

2. 4-hydroxy-tetrahydrodipicolinate reductase (4HTHDR)
   4-hydroxy-tetrahydrodipicolinate + H+ + NADH ⇌ H2O + NAD+ + 2,3,4,5-Tetrahydrodipicolinate  (cytosol)
   Genes: 1072570.3.8.peg

3. tetrahydrodipicolinate succinylase (THDPS), EC 2.3.1.117
   H2O + Succinyl-CoA + 2,3,4,5-Tetrahydrodipicolinate → CoA + N-Succinyl-2-L-amino-6-oxoheptanedioate  (cytosol)
   Genes: 1072570.3.178.peg

4. succinyldiaminopimelate transaminase (SDPTA), EC 2.6.1.17
   2-Oxoglutarate + N-Succinyl-LL-2,6-diaminoheptanedioate ⇌ L-glutamate + N-Succinyl-2-L-amino-6-oxoheptanedioate  (cytosol)
   Genes: 1072570.3.3470_8.peg

5. 5-aminopentanoate:2-oxoglutarate aminotransferase (APTNAT), EC 2.6.1.48
   5-Aminopentanoate + 2-Oxoglutarate ⇌ L-glutamate + 5-Oxopentanoate  (cytosol)

6. glutarate-semialdehyde:NAD+ oxidoreductase (OXPTNDH), EC 1.2.1.20
   H2O + NAD+ + 5-Oxopentanoate ⇌ Glutarate + 2 H+ + NADH  (cytosol)

7. glutaryl-CoA synthetase (GLCOAS), EC 6.2.1.6
   ATP + CoA + Glutarate → ADP + glutaryl-CoA(5-) + phosphate  (cytosol)

8. N-acetyl-L,L-diaminopimelate deacetylase (DAPDA), EC 3.5.1.47
   H2O + N6-Acetyl-LL-2,6-diaminoheptanedioate ⇌ LL-2,6-Diaminoheptanedioate + Acetate  (cytosol)
   Genes: 1072570.3.3961_17.peg

9. diaminopimelate epimerase (DAPE), EC 5.1.1.7
   LL-2,6-Diaminoheptanedioate ⇌ meso-2,6-Diaminoheptanedioate  (cytosol)
   Genes: JXSPA_RS23935

10. diaminopimelate decarboxylase (DAPDC), EC 4.1.1.20
   meso-2,6-Diaminoheptanedioate + H+ → CO2 + L-lysine  (cytosol)
   Genes: 1072570.3.480_21.peg or 1072570.3.624_21.peg

11. Lysine 2,3-aminomutase (EC 5.4.3.2) (LYSAM)
   L-lysine ⇌ (3S)-3,6-Diaminohexanoate  (cytosol)
   Genes: JXSPA_RS25725

12. lysine decarboxylase (LYSDC), EC 4.1.1.18
   H+ + L-lysine → 1,5-Diaminopentane + CO2  (cytosol)
   Genes: JXSPA_RS08290 or JXSPA_RS08010

13. Cadaverine aminotranferase (DAPAT)
   1,5-Diaminopentane + 2-Oxoglutarate → L-glutamate + H2O + H+ + Piperideine  (cytosol)

14. Piperideine dehydrogenase (PPRDNDH), EC 1.5.1
   2 H2O + NAD+ + Piperideine → 5-Aminopentanoate + H+ + NADH  (cytosol)

15. succinyl-diaminopimelate desuccinylase (SDPDS), EC 3.5.1.18
   H2O + N-Succinyl-LL-2,6-diaminoheptanedioate → LL-2,6-Diaminoheptanedioate + Succinate  (cytosol)
   Genes: 1072570.3.352.peg

Genes: 1072570.3.8.peg, 1072570.3.346.peg, 1072570.3.3961_17.peg, 1072570.3.480_21.peg, 1072570.3.624_21.peg, JXSPA_RS23935, JXSPA_RS25725, JXSPA_RS08290, JXSPA_RS08010, 1072570.3.352.peg, 1072570.3.3470_8.peg, 1072570.3.178.peg